Path2Models BMID000000140297: Vitamin B6 metabolism
Organism: Oligotropha carboxidovorans (strain ATCC 49405 / DSM 1227 / OM5)
15 reactions and 11 genes.
The model assigns no subsystems; reactions are grouped by the KEGG pathway of their KEGG reaction, so a group may be only a fragment of its pathway. Arrows are two-way because the pipeline did not curate directions.

1. Pyridoxamine-5'-phosphate:oxygen oxidoreductase (deaminating), EC 1.4.3.5
   H2O + pyridoxamine 5'-phosphate(1-) + dioxygen <-> NH4(+) + pyridoxal 5'-phosphate + hydrogen peroxide  (intracellular)
   Genes: OCAR_6910 or MetaCyc_GJPZ_1173_MONOMER

2. Pyridoxamine:oxygen oxidoreductase (deaminating), EC 1.4.3.5
   H2O + dioxygen + pyridoxaminium(1+) <-> NH4(+) + hydrogen peroxide + pyridoxal  (intracellular)
   Genes: OCAR_6910

3. Pyridoxine:oxygen oxidoreductase (deaminating), EC 1.1.3.12, 1.4.3.5
   dioxygen + pyridoxine <-> hydrogen peroxide + pyridoxal  (intracellular)
   Genes: OCAR_6910

4. Pyridoxine:NADP+ 4-oxidoreductase, EC 1.1.1.65
   H(+) + pyridoxal + NADPH <-> pyridoxine + NADP(+)  (intracellular)
   Genes: OCAR_6910

5. ATP:pyridoxine 5'-phosphotransferase, EC 2.7.1.-, 2.7.1.35
   H(+) + pyridoxine 5'-phosphate(2-) + ADP <-> ATP + pyridoxine  (intracellular)

6. ATP:pyridoxal 5'-phosphotransferase, EC 2.7.1.35
   H(+) + pyridoxal 5'-phosphate + ADP <-> ATP + pyridoxal  (intracellular)

7. Pyridoxine 5-phosphate:oxygen oxidoreductase, EC 1.4.3.5
   dioxygen + pyridoxine 5'-phosphate(2-) <-> pyridoxal 5'-phosphate + hydrogen peroxide  (intracellular)
   Genes: OCAR_6910 or MetaCyc_GJPZ_1173_MONOMER

8. pyridoxine 5'-phosphate synthase, EC 2.6.99.2
   H(+) + 2 H2O + pyridoxine 5'-phosphate(2-) + phosphate <-> 3-ammonio-2-oxopropyl phosphate(1-) + 1-deoxy-D-xylulose 5-phosphate(2-)  (intracellular)
   Genes: OCAR_5839 or MetaCyc_GJPZ_2178_MONOMER

9. R07406, EC 1.1.1.262
   2 H(+) + (2S)-2-amino-3-oxo-4-(phosphonatooxy)butanoate <-> 3-ammonio-2-oxopropyl phosphate(1-) + CO(2)  (intracellular)

10. ATP:pyridoxal 5'-phosphotransferase, EC 2.7.1.35
   H(+) + pyridoxamine 5'-phosphate(1-) + ADP <-> ATP + pyridoxaminium(1+)  (intracellular)

11. O-Phospho-4-hydroxy-L-threonine phospho-lyase (adding water), EC 4.2.3.1
   H2O + 4-(phosphonooxy)-L-threonine <-> 4-hydroxy-L-threonine + phosphate  (intracellular)
   Genes: OCAR_4693

12. NAD-dependent threonine 4-phosphate dehydrogenase, EC 1.1.1.262
   2 H(+) + NADH(2-) + (2S)-2-amino-3-oxo-4-(phosphonatooxy)butanoate <-> 4-(phosphonooxy)-L-threonine + NAD(+)  (intracellular)
   Genes: OCAR_6357 or MetaCyc_GJPZ_1686_MONOMER

13. 4-phospho-D-erythronate:NAD+ 2-oxidoreductase, EC 1.1.1.290
   H(+) + NADH(2-) + (R)-3-hydroxy-2-oxo-4-(phosphonatoooxy)butanoate <-> 4-O-phosphonato-D-erythronate(3-) + NAD(+)  (intracellular)
   Genes: MetaCyc_GJPZ_949_MONOMER

14. D-erythrose 4-phosphate:NAD+ oxidoreductase, EC 1.2.1.72
   H2O + D-erythrose 4-phosphate(2-) + NAD(+) <-> 2 H(+) + NADH(2-) + 4-O-phosphonato-D-erythronate(3-)  (intracellular)
   Genes: MetaCyc_GJPZ_806_MONOMER

15. O-Phospho-4-hydroxy-L-threonine:2-oxoglutarate aminotransferase, EC 2.6.1.52
   2-oxoglutarate + 4-(phosphonooxy)-L-threonine <-> (R)-3-hydroxy-2-oxo-4-(phosphonatoooxy)butanoate + L-glutamate  (intracellular)
   Genes: OCAR_7158 or MetaCyc_GJPZ_948_MONOMER

Genes: OCAR_6910, MetaCyc_GJPZ_1173_MONOMER, OCAR_4693, OCAR_6357, MetaCyc_GJPZ_1686_MONOMER, OCAR_7158, MetaCyc_GJPZ_948_MONOMER, OCAR_5839, MetaCyc_GJPZ_2178_MONOMER, MetaCyc_GJPZ_949_MONOMER, MetaCyc_GJPZ_806_MONOMER